Trehalose Biosynthesis I (SMP0509389)

Organism: Escherichia coli (strain 55989 / EAEC)
Category: Metabolite Pathway / Metabolic
Propagated by homology from SMP0002100

Description:
Trehalose is a disaccharide made of two glucose molecules that can be used as a store of energy, as well as water retention and protection from freezing at low temperatures. In this pathway, glucose-6-phosphate from the galactose metabolism pathway combines with uridine diphosphate glucose to form alpha,alpha-trehalose 6-phosphate, as well as uridine 5’-diphosphate and a hydrogen ion as byroducts in a reaction catalyzed by alpha,alpha-trehalose-phosphate synthase [UDP-forming]. Following this, alpha,alpha-trehalose 6-phosphate is converted to alpha,alpha-trehalose following the hydrolytic cleavage of its phosphate group by trehalose-phosphate phosphatase. Alpha,alpha-trehalose can then function as energy stores until it is broken down as a part of the trehalose degradation pathway when needed.

References:
PMID 8045430, PMID 9097040, PMID 9278503, PMID 1310094